UMP biosynthesis II in an organism or community that the file does not name
Subsystem of BL7 (wtscott31/megasphaera-mjr8396c-gem), a genome-scale metabolic model of an organism or community that the file does not name. It holds 11 reactions and 7 genes.

1. hydrogen-carbonate:L-glutamine amido-ligase (ADP-forming, carbamate-phosphorylating), EC 6.3.5.5
   H2O + 2 ATP + L-Glutamine + H2CO3 => Phosphate + 2 H+ + 2 ADP + L-Glutamate + Carbamoylphosphate  (cytosol)
   Genes: APHX01000025_1_11 and APHX01000025_1_12

2. Carbamoyl-phosphate:L-aspartate carbamoyltransferase, EC 2.1.3.2
   Carbamoylphosphate + L-Aspartate <=> Phosphate + H+ + N-Carbamoyl-L-aspartate  (cytosol)
   Genes: APHX01000025_1_9

3. (S)-Dihydroorotate amidohydrolase, EC 3.5.2.3
   H2O + S-Dihydroorotate <=> H+ + N-Carbamoyl-L-aspartate  (cytosol)
   Genes: APHX01000025_1_10

4. rxn07456, EC 6.3.5.5
   NH3 + 2 ATP + H2CO3 => Phosphate + 2 H+ + 2 ADP + Carbamoylphosphate  (cytosol)
   Genes: APHX01000025_1_11 and APHX01000025_1_12

5. (S)-dihydroorotate:quinone oxidoreductase, EC 1.3.98.1
   S-Dihydroorotate + Ubiquinone-8 => Orotate + Ubiquinol-8  (cytosol)

6. Orotidine-5'-phosphate:diphosphate phospho-alpha-D-ribosyl-transferase, EC 2.4.2.10
   PRPP + Orotate => PPi + H+ + Orotidylic acid  (cytosol)
   Genes: APHX01000025_1_6

7. orotidine-5'-phosphate carboxy-lyase (UMP-forming), EC 4.1.1.23
   H+ + Orotidylic acid => CO2 + UMP  (cytosol)
   Genes: APHX01000025_1_5

8. dihydroorotic acid (menaquinone-8), EC 1.3.98.1
   S-Dihydroorotate + Menaquinone 8 => Orotate + Menaquinol 8  (cytosol)
   Genes: APHX01000021_1_20

9. 5-fluorouridine monophosphate:diphosphate phospho-alpha-D-ribosyl-transferase, EC 2.4.2.10
   PRPP + 5-FU => PPi + 5-Fluorouridine monophosphate  (cytosol)
   Genes: APHX01000025_1_6

10. Fumarate dependent DHORD, EC 1.3.98.1
   Fumarate + S-Dihydroorotate => Succinate + Orotate  (cytosol)
   Genes: APHX01000021_1_20

11. Dihydroorotate dehydrogenase, EC 1.3.98.1
   O2 + S-Dihydroorotate => H2O2 + Orotate  (cytosol)
   Genes: APHX01000021_1_20

Genes: APHX01000025_1_11, APHX01000025_1_12, APHX01000025_1_5, APHX01000025_1_9, APHX01000025_1_6, APHX01000025_1_10, APHX01000021_1_20